Methane metabolism in Acinetobacter calcoaceticus (strain PHEA-2)
Subsystem of Path2Models BMID000000141987, a genome-scale metabolic model of Acinetobacter calcoaceticus (strain PHEA-2). It holds 29 reactions and 55 genes.
The model assigns no subsystems; reactions are grouped by the KEGG pathway of their KEGG reaction, so a group may be only a fragment of its pathway. Arrows are two-way because the pipeline did not curate directions.

1. D-fructose-1,6-bisphosphate D-glyceraldehyde-3-phosphate-lyase (glycerone-phosphate-forming), EC 4.1.2.13
   D-fructofuranose 1,6-bisphosphate(4-) ⇌ D-glyceraldehyde 3-phosphate + glycerone phosphate  (intracellular)
   Genes: fba or MetaCyc_GH86_947_MONOMER

2. D-Fructose-1,6-bisphosphate 1-phosphohydrolase, EC 3.1.3.11
   H2O + D-fructofuranose 1,6-bisphosphate(4-) ⇌ beta-D-fructofuranose 6-phosphate(2-) + phosphate  (intracellular)
   Genes: BDGL_002032 or MetaCyc_GH86_2056_MONOMER

3. ATP:D-fructose-6-phosphate 1-phosphotransferase, EC 2.7.1.11
   H(+) + D-fructofuranose 1,6-bisphosphate(4-) + ADP ⇌ ATP + beta-D-fructofuranose 6-phosphate(2-)  (intracellular)
   Genes: BDGL_002032

4. 3-Phosphoserine:2-oxoglutarate aminotransferase, EC 2.6.1.52
   2-oxoglutarate + O-phospho-L-serine ⇌ 3-phospho-hydroxypyruvate + L-glutamate  (intracellular)
   Genes: serC or MetaCyc_GH86_2077_MONOMER

5. 3-Phospho-D-glycerate:NAD+ 2-oxidoreductase, EC 1.1.1.95
   H(+) + NADH(2-) + 3-phospho-hydroxypyruvate ⇌ 3-phospho-D-glycerate + NAD(+)  (intracellular)
   Genes: pgdH or serA or MetaCyc_GH86_1288_MONOMER or MetaCyc_GH86_2663_MONOMER

6. 2-Phospho-D-glycerate 2,3-phosphomutase, EC 5.4.2.1, 5.4.2.4
   3-phospho-D-glycerate ⇌ 2-phospho-D-glycerate  (intracellular)
   Genes: gpmI or MetaCyc_GH86_999_MONOMER or MetaCyc_GH86_1361_MONOMER or MetaCyc_GH86_3203_MONOMER

7. 2-phospho-D-glycerate hydro-lyase (phosphoenolpyruvate-forming), EC 4.2.1.11
   H2O + phosphoenolpyruvate ⇌ 2-phospho-D-glycerate  (intracellular)
   Genes: eno or MetaCyc_GH86_1389_MONOMER

8. ATP:(R)-glycerate 2-phosphotransferase, EC 2.7.1.165, 2.7.1.31
   H(+) + 2-phospho-D-glycerate + ADP ⇌ D-glycerate + ATP  (intracellular)
   Genes: MetaCyc_GH86_2101_MONOMER

9. (S)-malate:NAD+ oxidoreductase, EC 1.1.1.299, 1.1.1.37, 1.1.1.38
   H(+) + NADH(2-) + oxaloacetate ⇌ NAD(+) + (S)-malate  (intracellular)
   Genes: mdh

10. (S)-Malate:CoA ligase (ADP-forming), EC 6.2.1.9
   CoA + ATP + (S)-malate ⇌ (S)-malyl-CoA + ADP + phosphate  (intracellular)
   Genes: MetaCyc_GH86_2173_MONOMER

11. (3S)-3-carboxy-3-hydroxypropanoyl-CoA glyoxylate-lyase (acetyl-CoA-forming), EC 4.1.3.24
   acetyl-CoA(4-) + glyoxylate ⇌ (S)-malyl-CoA  (intracellular)

12. S-(hydroxymethyl)glutathione dehydrogenase, EC 1.-.-.-, 1.1.1.284
   H(+) + NADH(2-) + S-formylglutathionate(1-) ⇌ S-(hydroxymethyl)glutathione(1-) + NAD(+)  (intracellular)
   Genes: adhC

13. S-(hydroxymethyl)glutathione synthase, EC 4.4.1.22
   formaldehyde + glutathione ⇌ S-(hydroxymethyl)glutathione(1-)  (intracellular)

14. methanol:NAD+ oxidoreductase, EC 1.1.1.244
   H(+) + NADH(2-) + formaldehyde ⇌ methanol + NAD(+)  (intracellular)
   Genes: srpA or katE or katG

15. Methanol:oxygen oxidereductase, EC 1.1.3.13
   hydrogen peroxide + formaldehyde ⇌ methanol + dioxygen  (intracellular)
   Genes: srpA or katE or katG

16. methanol:ferricytochrome-c oxidoreductase, EC 1.1.2.7
   2 H(+) + 2 ferrocytochrome c + formaldehyde ⇌ methanol + 2 ferricytochrome c  (intracellular)
   Genes: srpA or katE or katG

17. Formate:NAD+ oxidoreductase, EC 1.2.1.2
   formate + NAD(+) ⇌ NADH(2-) + CO(2)  (intracellular)
   Genes: MetaCyc_GH86_2949_MONOMER

18. phosphate:oxaloacetate carboxy-lyase (adding phosphate;phosphoenolpyruvate-forming), EC 4.1.1.31
   H(+) + oxaloacetate + phosphate ⇌ CO(2) + H2O + phosphoenolpyruvate  (intracellular)
   Genes: ppc or pckG

19. pyruvate:ferredoxin 2-oxidoreductase (CoA-acetylating), EC 1.2.7.-, 1.2.7.1
   H(+) + CO(2) + reduced ferredoxin + acetyl-CoA(4-) ⇌ CoA + oxidized ferredoxin + pyruvate  (intracellular)
   Genes: acoA or acoB or acoC or acoD or lpdG or pdhD or aceF or aceE

20. ATP:pyruvate,water phosphotransferase, EC 2.7.9.2
   H2O + pyruvate + ATP ⇌ 2 H(+) + AMP + phosphoenolpyruvate + phosphate  (intracellular)
   Genes: ppsA or MetaCyc_GH86_1664_MONOMER

21. formate:NADP+ oxidoreductase, EC 1.2.1.2, 1.2.1.43
   formate + NADP(+) ⇌ CO(2) + NADPH  (intracellular)
   Genes: MetaCyc_GH86_2949_MONOMER

22. O-phospho-L-serine phosphohydrolase, EC 3.1.3.2, 3.1.3.26, 3.1.3.3, 3.1.3.8
   H2O + O-phospho-L-serine ⇌ L-serine + phosphate  (intracellular)
   Genes: thrH or serB or MetaCyc_GH86_1989_MONOMER or MetaCyc_GH86_2255_MONOMER or MetaCyc_GH86_2911_MONOMER

23. 5,10-Methylenetetrahydrofolate:glycine hydroxymethyltransferase, EC 2.1.2.1
   (6R)-5,10-methylenetetrahydrofolate + H2O + glycine ⇌ L-serine + (6S)-5,6,7,8-tetrahydrofolate  (intracellular)
   Genes: glyA or MetaCyc_GH86_1818_MONOMER

24. 5,10-methylenetetrahydromethanopterin:glycine hydroxymethyltransferase, EC 2.1.2.-, 2.1.2.1
   H2O + glycine + 5,10-methylenetetrahydromethanopterin(3-) ⇌ L-serine + 5,6,7,8-tetrahydromethanopterin(3-)  (intracellular)
   Genes: glyA

25. L-Serine:glyoxylate aminotransferase, EC 2.6.1.45
   L-serine + glyoxylate ⇌ glycine + 3-hydroxypyruvate  (intracellular)
   Genes: glyA

26. acetyl-CoA:phosphate acetyltransferase, EC 2.3.1.8
   CoA + acetyl phosphate(2-) ⇌ acetyl-CoA(4-) + phosphate  (intracellular)
   Genes: pta or MetaCyc_GH86_3465_MONOMER

27. Acetate:CoA ligase (AMP-forming), EC 6.2.1.1
   diphosphate(3-) + AMP + acetyl-CoA(4-) ⇌ CoA + acetate + ATP  (intracellular)
   Genes: acsA2 or acsA or MetaCyc_GH86_2829_MONOMER or MetaCyc_GH86_2830_MONOMER or MetaCyc_GH86_3084_MONOMER or MetaCyc_GH86_3085_MONOMER

28. ATP:acetate phosphotransferase, EC 2.7.2.1, 2.7.2.15
   acetyl phosphate(2-) + ADP ⇌ acetate + ATP  (intracellular)
   Genes: ackA or MetaCyc_GH86_3466_MONOMER

29. S-Formylglutathione hydrolase, EC 3.1.2.12
   H2O + S-formylglutathionate(1-) ⇌ H(+) + formate + glutathione  (intracellular)
   Genes: esd or MetaCyc_GH86_3623_MONOMER